# De Novo Triacylglycerol Biosynthesis TG(22:1(13Z)/18:1(11Z)/20:4(8Z,11Z,14Z,17Z)) (PW174027)

Organism: Rattus norvegicus
Category: Metabolic
Propagated by homology from PW024410

## Summary
A triglyceride (TG, triacylglycerol, TAG, or triacylglyceride) is an ester derived from glycerol and three fatty acids. Triglycerides are the main constituents of body fat in humans and other animals, as well as vegetable fat. They are also present in the blood to enable the bidirectional transference of adipose fat and blood glucose from the liver, and are a major component of human skin oils. (Wikipedia) De novo biosynthesis of triglycerides is also known as the phosphatidic acid pathway, and it is mainly associated with the liver and adipose tissue. All membrane-localized enzymes are coloured dark green in the image. First, dihydroxyacetone phosphate (or glycerone phosphate) from glycolysis is used by the cytosolic enzyme glycerol-3-phosphate dehydrogenase [NAD(+)] to synthesize sn-glycerol 3-phosphate. Second, the mitochondrial outer membrane enzyme glycerol-3-phosphate acyltransferase esterifies an acyl-group to the sn-1 position of sn-glycerol 3-phosphate to form 1-acyl-sn-glycerol 3-phosphate (lysophosphatidic acid or LPA). The next three steps are localized to the endoplasmic reticulum membrane. The enzyme 1-acyl-sn-glycerol-3-phosphate acyltransferase converts LPA into phosphatidic acid (1,2-diacyl-sn-glycerol 3-phosphate) by esterifying an acyl-group to the sn-2 position of the glycerol backbone. Next, magnesium-dependent phosphatidate phosphatase catalyzes the conversion of phosphatidic acid into diacylglycerol. Last, the enzyme diacylglycerol O-acyltransferase synthesizes triacylglycerol from diacylglycerol and a fatty acyl-CoA.

## Reactions among these elements
1. Dihydroxyacetone phosphate + NADH => Glycerol 3-phosphate + NAD; catalyst: Glycerol-3-phosphate dehydrogenase [NAD(+)], cytoplasmic
2. Erucoyl-CoA + Glycerol 3-phosphate => Coenzyme A + LysoPA(22:1(13Z)/0:0); catalyst: Glycerol-3-phosphate acyltransferase (Gpat2)
3. LysoPA(22:1(13Z)/0:0) + cis-Vaccenoyl-CoA => Coenzyme A + PA(22:1(13Z)/18:1(11Z)); catalyst: 1-Acyl-sn-glycerol-3-phosphate acyltransferase
4. PA(22:1(13Z)/18:1(11Z)) + Water => DG(22:1(13Z)/18:1(11Z)/0:0) + Phosphate; catalyst: Phosphatidate phosphatase
5. DG(22:1(13Z)/18:1(11Z)/0:0) + Eicosatetraenoyl-CoA => TG(22:1(13Z)/18:1(11Z)/20:4(8Z,11Z,14Z,17Z)) + Coenzyme A; catalyst: Diacylglycerol O-acyltransferase

## Proteins
Glycerol-3-phosphate dehydrogenase [NAD(+)], cytoplasmic (Gpd1, Q5I0F4)

## Metabolites
cis-Vaccenoyl-CoA; Coenzyme A; DG(22:1(13Z)/18:1(11Z)/0:0); Dihydroxyacetone phosphate; Eicosatetraenoyl-CoA; Erucoyl-CoA; Glycerol 3-phosphate; Hydrogen Ion; LysoPA(22:1(13Z)/0:0); NAD; NADH; PA(22:1(13Z)/18:1(11Z)); Phosphate; TG(22:1(13Z)/18:1(11Z)/20:4(8Z,11Z,14Z,17Z)); Water